One subsystem of GCA_000828055.2 (dienerlab/2026_strain_course), a genome-scale metabolic model of an organism or community that the file does not name: 4 reactions and 5 genes.

1. ATP:sulfate adenylyltransferase, EC 2.7.7.4
   ATP + Sulfate <=> PPi + APS  (cytosol)
   Genes: CP010523_2_982 and CP010523_2_983

2. hydrogen-sulfide:NADP+ oxidoreductase, EC 1.8.1.2
   3 H+ + 3 NADPH + Sulfite => 3 H2O + 3 NADP + H2S  (cytosol)
   Genes: (CP010523_2_4110 or CP010523_2_978) and CP010523_2_977

3. Hydrogen selenide:NADP+ oxidoreductase, EC 1.8.1.2
   3 H2O + 4 NADP + Selenide <=> 2 H+ + 4 NADPH + Selenite  (cytosol)
   Genes: (CP010523_2_4110 or CP010523_2_978) and CP010523_2_977

4. ATP:selenate adenylyltransferase, EC 2.7.7.4
   ATP + Selenate => PPi + H+ + Adenylylselenate  (cytosol)
   Genes: CP010523_2_982 and CP010523_2_983

Genes: CP010523_2_982, CP010523_2_983, CP010523_2_4110, CP010523_2_978, CP010523_2_977

Subsystem: assimilatory sulfate reduction III